Gut microbiome atlas model msp_1412: Glycine, serine and threonine metabolism
Organism: Prevotella disiens (metagenomic species pangenome msp_1412)
18 reactions.
The model file names no subsystems; reactions are grouped by the subsystem or pathway that their identifiers have in BiGG, VMH, KEGG or MetaCyc, so a group may be only a fragment of its pathway.

1. Succinyl-CoA:glycine C-succinyl-transferase(decarboxylating) (rxn00274), EC 2.3.1.29, 2.3.1.37
   CoA + L-2-Amino-acetoacetate → Acetyl-CoA + Glycine  (cytosol)

2. L-Serine:glyoxylate aminotransferase (rxn00424), EC 2.6.1.45
   Glyoxalate + L-Serine ⇌ Glycine + Hydroxypyruvate  (cytosol)

3. 5,10-Methylenetetrahydrofolate:glycine hydroxymethyltransferase (rxn00692), EC 2.1.2.1
   H2O + Glycine + 5-10-Methylenetetrahydrofolate ⇌ L-Serine + Tetrahydrofolate  (cytosol)

4. L-serine ammonia-lyase (rxn00165), EC 4.2.1.13, 4.3.1.15, 4.3.1.17, 4.3.1.19
   L-Serine → NH3 + Pyruvate  (cytosol)

5. L-Serine:pyruvate aminotransferase (rxn00422), EC 2.6.1.51
   Pyruvate + L-Serine ⇌ L-Alanine + Hydroxypyruvate  (cytosol)

6. CDPdiacylglycerol:L-serine 3-O-phosphatidyltransferase (rxn06044), EC 2.7.8.8
   L-Serine + CDP-diacylglycerol → CMP + H+ + ps_BS  (cytosol)

7. S-aminomethyldihydrolipoylprotein:(6S)-tetrahydrofolate (rxn06600), EC 2.1.2.10
   Tetrahydrofolate + S-Aminomethyldihydrolipoylprotein ⇌ NH3 + 5-10-Methylenetetrahydrofolate + Dihydrolipolprotein  (cytosol)

8. dihydrolipoylprotein:NAD+ oxidoreductase (rxn06493), EC 1.8.1.4
   NAD + Dihydrolipolprotein ⇌ NADH + H+ + Lipoylprotein  (cytosol)

9. glycine:lipoylprotein oxidoreductase (decarboxylating and (rxn06377), EC 1.4.4.2
   Glycine + H+ + Lipoylprotein → CO2 + S-Aminomethyldihydrolipoylprotein  (cytosol)

10. ATP:L-aspartate 4-phosphotransferase (rxn00337), EC 2.7.2.4
   ATP + L-Aspartate + H+ ⇌ ADP + 4-Phospho-L-aspartate  (cytosol)

11. L-Aspartate-4-semialdehyde:NADP+ oxidoreductase (phosphorylating) (rxn01643), EC 1.2.1.11
   NADP + Phosphate + L-Aspartate4-semialdehyde ⇌ NADPH + 4-Phospho-L-aspartate  (cytosol)

12. L-O-Phosphoserine phosphohydrolase (rxn00420), EC 3.1.3.3
   H2O + phosphoserine → Phosphate + L-Serine + H+  (cytosol)

13. L-Threonine:NAD+ oxidoreductase (rxn01068), EC 1.1.1.103
   NADH + H+ + L-2-Amino-acetoacetate → NAD + L-Threonine  (cytosol)

14. L-Homoserine:NADP+ oxidoreductase (rxn01302), EC 1.1.1.3
   NADPH + H+ + L-Aspartate4-semialdehyde → NADP + L-Homoserine  (cytosol)

15. 3-Phospho-D-glycerate:NAD+ 2-oxidoreductase (rxn01101), EC 1.1.1.95
   NADH + H+ + 3-Phosphonooxypyruvate → NAD + 3-Phosphoglycerate  (cytosol)

16. 3-Phosphoserine:2-oxoglutarate aminotransferase (rxn02914), EC 2.6.1.52
   2-Oxoglutarate + phosphoserine ⇌ L-Glutamate + 3-Phosphonooxypyruvate  (cytosol)

17. L-2,4-diaminobutyrate:2-oxoglutarate 4-aminotransferase (rxn04786), EC 2.6.1.76
   L-Glutamate + L-Aspartate4-semialdehyde ⇌ 2-Oxoglutarate + L-2,4-Diaminobutyrate  (cytosol)

18. L-2,4-diaminobutanoate carboxy-lyase (rxn07465), EC 4.1.1.86
   H+ + L-2,4-Diaminobutyrate → CO2 + 1,3-Propanediamine  (cytosol)